Model Exported from COBRA Toolbox (pwendering/COMMIT): genome-scale metabolic model of an organism or community that the file does not name
File Soil768D1.xml in the GitHub repository pwendering/COMMIT.

The model has 2318 reactions, 1302 metabolites and 1453 genes. Metabolites by compartment: cytosol 1116, extracellular space 186.
The model file names no subsystems; reactions are grouped by the subsystem or pathway that their identifiers have in BiGG, VMH, KEGG or MetaCyc, so a group may be only a fragment of its pathway.

Subsystems (reactions, genes):
- Reactions with no subsystem: 1917, 1340
- Transport: 309, 313
- Exchange and demand reactions: 88, 0
- L-phenylalanine degradation VI (Stickland reaction): 1, 1
- Butanoate metabolism: 1, 3
- coenzyme B/coenzyme M regeneration V (formate-dependent): 1, 1
- ectoine degradation: 1, 1

Biomass reaction BIOMASS_Reaction: 0.00650293 Fe2+ + 0.214074 L-Proline + 0.000557809 Coenzyme A + 0.139553 UTP + 0.00504062 Calcium + 0.0917461 L-Histidine + 0.436303 L-Leucine + 0.245675 L-Threonine + 0.233442 L-Asparagine + 0.000330231 Zinc + 0.000215957 S-Adenosyl-L-methionine + 0.000215957 Pyridoxal 5'-phosphate + 0.000215957 5,10-Methylenetetrahydrofolate + 0.00756142 Fe3+ + 0.409798 L-Valine + 47.0666 H2O + 9.68419e-05 Menaquinol 8 + 0.000669178 Mn2+ + 0.281354 L-Isoleucine + 0.000215957 10-Formyltetrahydrofolate + 0.000215957 Thiamine diphosphate + 0.000215957 Riboflavin + 0.0253397 DATP + 0.59329 Glycine + 52.4155 ATP + 0.497466 L-Alanine + 0.000215957 Flavin adenine dinucleotide oxidized + 0.0261638 DGTP + 0.0261638 DCTP + 0.254849 L-Glutamine + 0.0253397 DTTP + 0.233442 L-Aspartate + 0.00504062 Chloride + 0.000432883 Nicotinamide adenine dinucleotide phosphate + 0.208303 GTP + 0.208977 L-Serine + 0.0886878 L-Cysteine + 0.004201 Sulfate + 0.148832 L-Methionine + 0.129292 CTP + 0.000686609 Cu2+ + 0.00840103 Magnesium + 0.286451 L-Arginine + 0.133541 L-Tyrosine + 0.332324 L-Lysine + 0.000215957 5,6,7,8-Tetrahydrofolate + 0.00177318 Nicotinamide adenine dinucleotide + 0.254849 L-Glutamate + 9.68419e-05 Co2+ + 0.0550478 L-Tryptophan + 0.189029 Potassium + 0.179414 L-Phenylalanine + 0.0968419 Undecaprenyl-diphospho-N-acetylmuramoyl-(N-acetylglucosamine)-L-ala-D-glu-meso-2,6-diaminopimeloyl-D-ala-D-ala => 52.2462 H+ + 0.749462 Diphosphate + 52.2462 ADP + 52.242 Phosphate + Biomass